Organism: Homo sapiens
Category: Metabolic

Summary:
A triglyceride (TG, triacylglycerol, TAG, or triacylglyceride) is an ester derived from glycerol and three fatty acids. Triglycerides are the main constituents of body fat in humans and other animals, as well as vegetable fat. They are also present in the blood to enable the bidirectional transference of adipose fat and blood glucose from the liver, and are a major component of human skin oils. (Wikipedia) De novo biosynthesis of triglycerides is also known as the phosphatidic acid pathway, and it is mainly associated with the liver and adipose tissue. All membrane-localized enzymes are coloured dark green in the image. First, dihydroxyacetone phosphate (or glycerone phosphate) from glycolysis is used by the cytosolic enzyme glycerol-3-phosphate dehydrogenase [NAD(+)] to synthesize sn-glycerol 3-phosphate. Second, the mitochondrial outer membrane enzyme glycerol-3-phosphate acyltransferase esterifies an acyl-group to the sn-1 position of sn-glycerol 3-phosphate to form 1-acyl-sn-glycerol 3-phosphate (lysophosphatidic acid or LPA). The next three steps are localized to the endoplasmic reticulum membrane. The enzyme 1-acyl-sn-glycerol-3-phosphate acyltransferase converts LPA into phosphatidic acid (1,2-diacyl-sn-glycerol 3-phosphate) by esterifying an acyl-group to the sn-2 position of the glycerol backbone. Next, magnesium-dependent phosphatidate phosphatase catalyzes the conversion of phosphatidic acid into diacylglycerol. Last, the enzyme diacylglycerol O-acyltransferase synthesizes triacylglycerol from diacylglycerol and a fatty acyl-CoA.

Reactions and transport:
1. NADH + Dihydroxyacetone phosphate + Hydrogen Ion => NAD + Glycerol 3-phosphate; catalysed by Glycerol-3-phosphate dehydrogenase [NAD(+)], cytoplasmic (GPD1)
2. Isoheneicosanoyl-CoA + Glycerol 3-phosphate => Coenzyme A + LPA(i-21:0/0:0); catalysed by Glycerol-3-phosphate acyltransferase 1, mitochondrial (GPAM)
3. Palmityl-CoA + LPA(i-21:0/0:0) => Coenzyme A + PA(i-21:0/16:0); catalysed by 1-acyl-sn-glycerol-3-phosphate acyltransferase alpha (AGPAT1)
4. Water + PA(i-21:0/16:0) => DG(i-21:0/16:0/0:0) + Phosphate; catalysed by Phosphatidate phosphatase LPIN1 (LPIN1)
5. Anteisopentadecanoyl-CoA + DG(i-21:0/16:0/0:0) => Coenzyme A + TG(i-21:0/16:0/a-15:0); catalysed by Diacylglycerol O-acyltransferase 1 (DGAT1)

Linked pathways:
Glycolysis via Dihydroxyacetone phosphate

Proteins:
Glycerol-3-phosphate acyltransferase 1, mitochondrial (GPAM, Q9HCL2); Glycerol-3-phosphate dehydrogenase [NAD(+)], cytoplasmic (GPD1, P21695); 1-acyl-sn-glycerol-3-phosphate acyltransferase alpha (AGPAT1, Q99943); Diacylglycerol O-acyltransferase 1 (DGAT1, O75907); Phosphatidate phosphatase LPIN1 (LPIN1, Q14693)

Metabolites:
Anteisopentadecanoyl-CoA; Coenzyme A; DG(i-21:0/16:0/0:0); Dihydroxyacetone phosphate; Glycerol 3-phosphate; Hydrogen Ion; Isoheneicosanoyl-CoA; LPA(i-21:0/0:0); NAD; NADH; PA(i-21:0/16:0); Palmityl-CoA; Phosphate; TG(i-21:0/16:0/a-15:0); Water

References:
PMID 18238778, PMID 21873652, PMID 16214399, PMID 8944226, PMID 24549054, PMID 7772607, PMID 14702039, PMID 17974005

Pathway: De Novo Triacylglycerol Biosynthesis TG(i-21:0/16:0/a-15:0) (SMP0040867, PW041771)